De Novo Triacylglycerol Biosynthesis TG(20:2(11Z,14Z)/20:0/22:4(7Z,10Z,13Z,16Z)) (SMP0034660, PW035562)

Organism: Homo sapiens
Category: Metabolic

Summary
A triglyceride (TG, triacylglycerol, TAG, or triacylglyceride) is an ester derived from glycerol and three fatty acids. Triglycerides are the main constituents of body fat in humans and other animals, as well as vegetable fat. They are also present in the blood to enable the bidirectional transference of adipose fat and blood glucose from the liver, and are a major component of human skin oils. (Wikipedia) De novo biosynthesis of triglycerides is also known as the phosphatidic acid pathway, and it is mainly associated with the liver and adipose tissue. All membrane-localized enzymes are coloured dark green in the image. First, dihydroxyacetone phosphate (or glycerone phosphate) from glycolysis is used by the cytosolic enzyme glycerol-3-phosphate dehydrogenase [NAD(+)] to synthesize sn-glycerol 3-phosphate. Second, the mitochondrial outer membrane enzyme glycerol-3-phosphate acyltransferase esterifies an acyl-group to the sn-1 position of sn-glycerol 3-phosphate to form 1-acyl-sn-glycerol 3-phosphate (lysophosphatidic acid or LPA). The next three steps are localized to the endoplasmic reticulum membrane. The enzyme 1-acyl-sn-glycerol-3-phosphate acyltransferase converts LPA into phosphatidic acid (1,2-diacyl-sn-glycerol 3-phosphate) by esterifying an acyl-group to the sn-2 position of the glycerol backbone. Next, magnesium-dependent phosphatidate phosphatase catalyzes the conversion of phosphatidic acid into diacylglycerol. Last, the enzyme diacylglycerol O-acyltransferase synthesizes triacylglycerol from diacylglycerol and a fatty acyl-CoA.

Proteins
Glycerol-3-phosphate acyltransferase 1, mitochondrial (GPAM, Q9HCL2); Glycerol-3-phosphate dehydrogenase [NAD(+)], cytoplasmic (GPD1, P21695); 1-acyl-sn-glycerol-3-phosphate acyltransferase alpha (AGPAT1, Q99943); Diacylglycerol O-acyltransferase 1 (DGAT1, O75907); Phosphatidate phosphatase LPIN1 (LPIN1, Q14693)

Metabolites
Adrenoyl-CoA; Coenzyme A; DG(20:2(11Z,14Z)/20:0/0:0); Dihydroxyacetone phosphate; Eicosadienoyl-CoA; Eicosanoyl-CoA; Glycerol 3-phosphate; Hydrogen Ion; LPA(20:2(11Z,14Z)/0:0); NAD; NADH; PA(20:2(11Z,14Z)/20:0); Phosphate; TG(20:2(11Z,14Z)/20:0/22:4(7Z,10Z,13Z,16Z)); Water

Reactions
1. NADH + Dihydroxyacetone phosphate + Hydrogen Ion => NAD + Glycerol 3-phosphate; enzyme: Glycerol-3-phosphate dehydrogenase [NAD(+)], cytoplasmic (GPD1)
2. Eicosadienoyl-CoA + Glycerol 3-phosphate => Coenzyme A + LPA(20:2(11Z,14Z)/0:0); enzyme: Glycerol-3-phosphate acyltransferase 1, mitochondrial (GPAM)
3. Eicosanoyl-CoA + LPA(20:2(11Z,14Z)/0:0) => Coenzyme A + PA(20:2(11Z,14Z)/20:0); enzyme: 1-acyl-sn-glycerol-3-phosphate acyltransferase alpha (AGPAT1)
4. Water + PA(20:2(11Z,14Z)/20:0) => DG(20:2(11Z,14Z)/20:0/0:0) + Phosphate; enzyme: Phosphatidate phosphatase LPIN1 (LPIN1)
5. DG(20:2(11Z,14Z)/20:0/0:0) + Adrenoyl-CoA => Coenzyme A + TG(20:2(11Z,14Z)/20:0/22:4(7Z,10Z,13Z,16Z)); enzyme: Diacylglycerol O-acyltransferase 1 (DGAT1)

Linked pathways
Glycolysis via Dihydroxyacetone phosphate

References
PMID 18238778, PMID 21873652, PMID 16214399, PMID 8944226, PMID 24549054, PMID 7772607, PMID 14702039, PMID 17974005